Path2Models BMID000000141001: Styrene degradation
Organism: Maribacter sp. (strain HTCC2170 / KCCM 42371)
3 reactions and 5 genes.
The model assigns no subsystems; reactions are grouped by the KEGG pathway of their KEGG reaction, so a group may be only a fragment of its pathway. Arrows are two-way because the pipeline did not curate directions.

- H(+) + 4-maleylacetoacetate ⇌ homogentisate + dioxygen in the intracellular. Homogentisate:oxygen 1,2-oxidoreductase (decyclizing) (EC 1.13.11.5), encoded by FB2170_03660 or MetaCyc_GH3X_1010_MONOMER.
- H2O + 4-fumarylacetoacetate(2-) ⇌ H(+) + acetoacetate + fumarate(2-) in the intracellular. 4-fumarylacetoacetate fumarylhydrolase (EC 3.7.1.2), encoded by FB2170_13246 or MetaCyc_GH3X_2885_MONOMER.
- 2 H2O + phenylacetonitrile ⇌ NH4(+) + phenylacetate in the intracellular. phenylacetonitrile aminohydrolase (EC 3.5.5.1), encoded by FB2170_08229.

Genes: FB2170_03660, MetaCyc_GH3X_1010_MONOMER, FB2170_13246, MetaCyc_GH3X_2885_MONOMER, FB2170_08229